purine deoxyribonucleosides salvage in an organism or community that the file does not name
Subsystem of akk_GCF_018847135.1 (Zhangjyfree/fast-mic-manuscript), a genome-scale metabolic model of an organism or community that the file does not name. It holds 4 reactions and 1 gene.

- ADP + 2'-Deoxy-5-hydroxymethylcytidine-5'-diphosphate <=> H+ + ATP + 5-Hydroxymethyldeoxycytidylate in the cytosol. ATP:5-hydroxymethyldeoxycytidylate phosphotransferase (EC 2.7.4.12, 2.7.4.13, 2.7.4.9), encoded by NZ_CP072025_1_2320.
- H+ + ATP + dGMP <=> ADP + dGDP in the cytosol. ATP:(d)GMP phosphotransferase (EC 2.7.4.12, 2.7.4.13, 2.7.4.9), encoded by NZ_CP072025_1_2320.
- H+ + ATP + dTMP <=> ADP + dTDP in the cytosol. ATP:dTMP phosphotransferase (EC 2.7.4.12, 2.7.4.13, 2.7.4.9), encoded by NZ_CP072025_1_2320.
- ATP + Deoxynucleoside phosphate <=> ADP + Deoxynucleoside diphosphate in the cytosol. ATP:deoxynucleoside-phosphate phosphotransferase (EC 2.7.4.12, 2.7.4.13, 2.7.4.9), encoded by NZ_CP072025_1_2320.